Oxidative phosphorylation in Synechocystis sp. PCC 6803
Subsystem of Synechocystis sp. PCC 6803 (cnapy-org/metabolic-pathway-maps), a genome-scale metabolic model of Synechocystis sp. PCC 6803. It holds 17 reactions and 60 genes.

1. ATP synthase (four protons for one ATP) (periplasm) (ATPS4rpp_1)
   3 ADP [cytosol] + 14 H+ [periplasm] + 3 Phosphate [cytosol] -> 3 ATP [cytosol] + 3 H2O [cytosol] + 11 H+ [cytosol]
   Genes: atpH and atpB and atpD and atpF and atpI and atpG and atpA and atpC and atpE and atp1

2. ATP synthetase(u) (ATPSu)
   3 ADP [cytosol] + 14 H+ [thylakoid] + 3 Phosphate [cytosol] -> 3 ATP [cytosol] + 3 H2O [cytosol] + 11 H+ [cytosol]
   Genes: atpH and atpB and atpD and atpF and atpI and atpG and atpA and atpC and atpE and atp1

3. NADH dehydrogenase 2 (plastoquinone-8) (tilacoide) (NDH2_syn)
   H+ [cytosol] + NADH [cytosol] + Plastoquinone [thylakoid] -> NAD+ [cytosol] + Plastoquinol [thylakoid]
   Genes: ndh or ndh or ndh

4. NAD(P)H dehydrogenase (plastoquinone-8 & 3 protons) (tilacoide) (NDH1_1u)
   4 H+ [cytosol] + NADPH [cytosol] + Plastoquinone [thylakoid] -> 3 H+ [thylakoid] + NADP+ [cytosol] + Plastoquinol [thylakoid]
   Genes: hoxF and sll1262 and (ndhK or sll8031) and ndhI and ndhG and ndhC and ndhA and (ndhD or ndhD2) and ndhF and ndhB and ndhE and ndhH and ndhJ and slr1623 and sll1220 and hoxU

5. NAD(P)H dehydrogenase (plastoquinone-8 & 3 protons) (tilacoide) (NDH1_2u)
   4 H+ [cytosol] + NADH [cytosol] + Plastoquinone [thylakoid] -> 3 H+ [thylakoid] + NAD+ [cytosol] + Plastoquinol [thylakoid]
   Genes: hoxF and sll1262 and (ndhK or sll8031) and ndhI and ndhG and ndhC and ndhA and (ndhD or ndhD2) and ndhF and ndhB and ndhE and ndhH and ndhJ and slr1623 and sll1220 and hoxU

6. NADH dehydrogenase (ubiquinone-8 ) (NADH5)
   H+ + NADH + Ubiquinone-8 -> NAD+ + Ubiquinol-8  (cytosol)
   Genes: ndh or ndh or ndh or ndhB

7. Inorganic diphosphatase (PPA), EC 3.6.1.1
   H2O + Diphosphate -> H+ + 2 Phosphate  (cytosol)
   Genes: ppa

8. Polyphosphate kinase (PPK2r)
   ATP + Diphosphate <-> ADP + Inorganic triphosphate  (cytosol)
   Genes: ppk

9. Succinate dehydrogenase (tilacoild) (SUCDu_syn)
   Plastoquinone [thylakoid] + Succinate [cytosol] -> Fumarate [cytosol] + Plastoquinol [thylakoid]
   Genes: sdhB and frdA and sdhB

10. Succinate dehydrogenase (irreversible) (SUCDi)
   Ubiquinone-8 + Succinate -> Fumarate + Ubiquinol-8  (cytosol)
   Genes: sdhB and frdA and sdhB

11. Cytochrome b6/f complex periplasm (CBFCpp)
   2 H+ [cytosol] + 2 Plastocyanin(Cu2+) [periplasm] + Plastoquinol [periplasm] -> 4 H+ [periplasm] + 2 Plastocyanin(Cu+) [periplasm] + Plastoquinone [periplasm]
   Genes: apcE and apcC and apcA and cpcG and cpcE and cpcC and cpcB and ycf6 and ssl3803 and petE and petC and petC and petA and petB and petC and petD and petG and petM and cpcA and cpcC and cpcD and cpcF and cpcG and apcB and apcD and apcF

12. Cytochrome c oxidase, synechocystis (2 protons periplasm) (CYO1b2pp_syn)
   4 H+ [cytosol] + 0.5 O2 [periplasm] + 2 Plastocyanin(Cu+) [periplasm] -> H2O [periplasm] + 2 H+ [periplasm] + 2 Plastocyanin(Cu2+) [periplasm]
   Genes: (ctaC or ctaC) and (ctaD or ctaD) and (ctaE or ctaE)

13. NAD(P)H dehydrogenase (plastoquinone-8 & 3 protons) (periplasm) (NDH1_2p)
   4 H+ [cytosol] + NADH [cytosol] + Plastoquinone [periplasm] -> 3 H+ [periplasm] + NAD+ [cytosol] + Plastoquinol [periplasm]
   Genes: hoxF and sll1262 and (ndhK or sll8031) and ndhI and ndhG and ndhC and ndhA and (ndhD or ndhD2) and ndhF and ndhB and ndhE and ndhH and ndhJ and slr1623 and sll1220 and hoxU

14. Cytochrome b6/f complex periplasm (CBFC2pp)
   2 Ferricytochrome c6 [periplasm] + 2 H+ [cytosol] + Plastoquinol [periplasm] -> 2 Ferrocytochrome c6 [periplasm] + 4 H+ [periplasm] + Plastoquinone [periplasm]
   Genes: apcE and apcC and apcA and cpcG and cpcE and cpcC and cpcB and ycf6 and ssl3803 and petE and petC and petC and petA and petB and petC and petD and petG and petM and cpcA and cpcC and cpcD and cpcF and cpcG and apcB and apcD and apcF

15. Cytochrome c oxidase, synechocystis (2 protons) (CYO1bpp_syn)
   2 Ferrocytochrome c6 [periplasm] + 4 H+ [cytosol] + 0.5 O2 [periplasm] -> 2 Ferricytochrome c6 [periplasm] + H2O [periplasm] + 2 H+ [periplasm]
   Genes: (ctaC or ctaC) and (ctaD or ctaD) and (ctaE or ctaE)

16. NAD(P)H dehydrogenase (plastoquinone-8 & 3 protons) (periplasm) (NDH1_1p)
   4 H+ [cytosol] + NADPH [cytosol] + Plastoquinone [periplasm] -> 3 H+ [periplasm] + NADP+ [cytosol] + Plastoquinol [periplasm]
   Genes: hoxF and sll1262 and (ndhK or sll8031) and ndhI and ndhG and ndhC and ndhA and (ndhD or ndhD2) and ndhF and ndhB and ndhE and ndhH and ndhJ and slr1623 and sll1220 and hoxU

17. Cytochrome oxidase bd (plastocianine-8 2 protons) (periplasm) (CYTBDpp_1)
   0.5 O2 + Plastoquinol -> H2O + Plastoquinone  (periplasm)
   Genes: cydA and cydB

Genes: atpH, atpB, atpD, atpF, atpI, atpG, atpA, atpC, atpE, atp1, apcE, apcC, apcA, cpcG, cpcE, cpcC, cpcB, ycf6, ssl3803, petE, petC, petA, petB, petD, petG, petM, cpcA, cpcD, cpcF, apcB, apcD, apcF, ctaC, ctaD, ctaE, cydA, cydB, hoxF, sll1262, ndhK, sll8031, ndhI, ndhG, ndhC, ndhA, ndhD, ndhD2, ndhF, ndhB, ndhE, ndhH, ndhJ, slr1623, sll1220, hoxU, ndh, ppa, ppk, sdhB, frdA